One subsystem of AGORA2 Lactobacillus lindneri TMW 1 2007, a genome-scale metabolic model of Lactobacillus lindneri TMW 1 2007, version 2.01: 5 reactions and 5 genes.
Reactions are grouped by the subsystem they have in other AGORA2 strains.

- 5-Deoxyadenosine + H2O => 5-deoxyribose + Adenine in the cytoplasm. 5-deoxyadenosine nuclosidase, no gene assigned.
- 2-Oxoglutarate + erythro-4-hydroxy-L-glutamate(1-) => 4-hydroxy-2-oxoglutarate(2-) + L-glutamate in the cytoplasm. L-Erythro-4-Hydroxyglutamate:2-Oxoglutarate Aminotransferase (EC 2.6.1.1), encoded by BGL34_RS03315 or BGL34_RS06640 or BGL34_RS01985.
- 5-Methylthioadenosine + H2O => 5-Methylthio-D-ribose + Adenine in the cytoplasm. methylthioadenosine nucleosidase (EC 3.2.2.16), encoded by BGL34_RS02225 and BGL34_RS02225.
- NADP+ + L-proline <=> 1-Pyrroline-5-carboxylate + 2 H+ + NADPH in the cytoplasm. L-ProlineNADP+ 5-oxidoreductase (EC 1.5.1.2), encoded by BGL34_RS04105.
- NAD+ + L-proline => 1-Pyrroline-5-carboxylate + 2 H+ + NADH in the cytoplasm. L-ProlineNAD+ 5-Oxidoreductase (EC 1.5.1.2, 1.5.99.8), encoded by BGL34_RS04105.

Genes: BGL34_RS03315, BGL34_RS06640, BGL34_RS01985, BGL34_RS02225, BGL34_RS04105

Subsystem: Arginine and proline metabolism